Selenocompound metabolism - Pseudoalteromonas sp. 13-15
KEGG pathway psuz00450
Organism: Pseudoalteromonas sp. 13-15
Derived from the reference map by orthology, which does not show that the pathway is active here.
Only part of this genome's gene assignments is listed here.
Class: Metabolism > Metabolism of other amino acids

Reactions
Selenate => Adenylyl selenate. ATP + Selenate <=> Diphosphate + Adenylyl selenate (R04929, EC 2.7.7.4). Catalysed by sulfate adenylyltransferase subunit 2: ATS72_010190.
